Glycine, serine, alanine, and threonine metabolism in Roseburia intestinalis
Subsystem of Roseburia intestinalis L1 82 (maitevs/proyecto_redes), a genome-scale metabolic model of Roseburia intestinalis. It holds 4 reactions and 5 genes.
The model file names no subsystems; reactions are grouped by the subsystem or pathway that their identifiers have in BiGG, VMH, KEGG or MetaCyc, so a group may be only a fragment of its pathway.

- L-homoserine + Nicotinamide adenine dinucleotide <-> L-Aspartate 4-semialdehyde + Proton + Nicotinamide adenine dinucleotide - reduced in the cytosol. Homoserine dehydrogenase (NADH), encoded by 536231.5.46.peg.
- 3-Phospho-D-glycerate + Nicotinamide adenine dinucleotide <-> 3-phosphonatooxypyruvate(3-) + Proton + Nicotinamide adenine dinucleotide - reduced in the cytosol. 3-Phospho-D-glycerateNAD+ 2-oxidoreductase, encoded by 536231.5.1667.peg or 536231.5.197.peg.
- L-aspartate + ATP-energy -> 4-Phospho-L-aspartate + ADP in the cytosol. Aspartate kinase, irreversible, encoded by 536231.5.1427.peg.
- L-threonine -> Acetaldehyde + Glycine in the cytosol. Threonine aldolase, encoded by 536231.5.747.peg.

Genes: 536231.5.46.peg, 536231.5.1667.peg, 536231.5.197.peg, 536231.5.1427.peg, 536231.5.747.peg